AGORA2 Bilophila wadsworthia ATCC 49260: Glycine, serine, alanine, and threonine metabolism
Organism: Bilophila wadsworthia ATCC 49260
13 reactions and 26 genes.

1. aspartate kinase, irreversible
   L-aspartate + ATP => 4-Phospho-L-aspartate + ADP  (cytosol)
   Genes: T370_RS0112015

2. aspartate-semialdehyde dehydrogenase, EC 1.2.1.11
   L-Aspartate 4-semialdehyde + NADP+ + phosphate <=> 4-Phospho-L-aspartate + H+ + NADPH  (cytosol)
   Genes: T370_RS0116465

3. pro-D[c]:oxygen oxidoreductase (deaminating), EC 1.4.3.3
   O2 + D-proline => 1-pyrroline-2-carboxylate + Hydrogen peroxide + H+  (cytosol)
   Genes: T370_RS0110235

4. Glycine Hydroxymethyltransferase, Reversible, EC 2.1.2.1
   L-serine + 5,6,7,8-Tetrahydrofolate <=> Glycine + H2O + 5,10-Methylenetetrahydrofolate  (cytosol)
   Genes: T370_RS0115710

5. glycine-cleavage complex, EC 1.4.4.2
   Glycine + H+ + Lipoylprotein => S-Aminomethyldihydrolipoylprotein + CO2  (cytosol)
   Genes: T370_RS0113230 or T370_RS0113235

6. glycine cleavage complex, EC 2.1.2.10
   S-Aminomethyldihydrolipoylprotein + 5,6,7,8-Tetrahydrofolate => Dihydrolipolprotein + 5,10-Methylenetetrahydrofolate + Ammonium  (cytosol)
   Genes: T370_RS0113245 and (T370_RS0107915 or T370_RS0118990 or T370_RS0105785 or T370_RS0113240)

7. glycine-cleavage complex, EC 1.8.1.4
   Dihydrolipolprotein + NAD+ => H+ + Lipoylprotein + NADH  (cytosol)
   Genes: T370_RS0118995 or (unknown gene and (T370_RS0107915 or T370_RS0113240 or T370_RS0118990 or T370_RS0105785)) or ((T370_RS0105785 or T370_RS0118990 or T370_RS0113240 or T370_RS0107915) and T370_RS0113230 and T370_RS0113235)

8. Threonine Aldolase, EC 4.1.2.5
   L-threonine <=> Acetaldehyde + Glycine  (cytosol)
   Genes: T370_RS0109905

9. homoserine dehydrogenase (NADH), EC 1.1.1.3
   L-homoserine + NAD+ <=> L-Aspartate 4-semialdehyde + H+ + NADH  (cytosol)
   Genes: T370_RS0101190 or T370_RS0107875

10. homoserine dehydrogenase (NADPH), EC 1.1.1.3
   L-homoserine + NADP+ <=> L-Aspartate 4-semialdehyde + H+ + NADPH  (cytosol)
   Genes: T370_RS0101190 or T370_RS0107875

11. 3-Phospho-D-glycerateNAD+ 2-oxidoreductase, EC 1.1.1.95
   3-Phospho-D-glycerate + NAD+ <=> 3-phosphonatooxypyruvate(3-) + H+ + NADH  (cytosol)
   Genes: T370_RS0103885 or T370_RS0101160 or T370_RS0107690 or T370_RS0118025 or T370_RS0101140 or T370_RS0118055 or T370_RS0114065 or T370_RS0113060

12. Threonine Synthase, EC 4.2.3.1
   H2O + O-phosphonato-L-homoserine(2-) => phosphate + L-threonine  (cytosol)
   Genes: T370_RS0120170 or T370_RS0105765

13. L-Threonine Deaminase, EC 4.3.1.19
   L-threonine => 2-Oxobutanoate + Ammonium  (cytosol)
   Genes: T370_RS0118880

Genes: T370_RS0116465, T370_RS0112015, T370_RS0110235, T370_RS0113230, T370_RS0113235, T370_RS0113245, T370_RS0107915, T370_RS0118990, T370_RS0105785, T370_RS0113240, T370_RS0118995, T370_RS0115710, T370_RS0101190, T370_RS0107875, T370_RS0103885, T370_RS0101160, T370_RS0107690, T370_RS0118025, T370_RS0101140, T370_RS0118055, T370_RS0114065, T370_RS0113060, T370_RS0109905, T370_RS0118880, T370_RS0120170, T370_RS0105765